AGORA2 Staphylococcus aureus M1533: Pentose phosphate pathway
Organism: Staphylococcus aureus M1533
20 reactions and 19 genes.

1. Deoxyribokinase, EC 2.7.1.15
   ATP + 2-deoxy-D-ribose => 2-deoxy-D-ribose 5-phosphate(2-) + ADP + H+  (cytosol)
   Genes: UEI_RS16300
   Rhea 30874; KEGG R02750; MetaNetX MNXR97781

2. 2-Deoxy-D-ribose-5-phosphate acetaldehyde-lyase, EC 4.1.2.4
   2-deoxy-D-ribose 5-phosphate(2-) <=> Acetaldehyde + Glyceraldehyde 3-phosphate  (cytosol)
   Genes: UEI_RS12195 or UEI_RS15660
   MetaNetX MNXR50871

3. Transaldolase, EC 2.2.1.2
   Glyceraldehyde 3-phosphate + Sedoheptulose 7-phosphate <=> D-Erythrose 4-phosphate + D-Fructose 6-phosphate  (cytosol)
   Genes: 1158501.3.1274_41.peg
   KEGG R01827; MetaNetX MNXR104715

4. Sedoheptulose 1,7-bisphosphate D-glyceraldehyde-3-phosphate-lyase, EC 4.1.2.13
   Sedoheptulose 1,7-bisphosphate <=> Dihydroxyacetone phosphate + D-Erythrose 4-phosphate  (cytosol)
   Genes: UEI_RS12135 or UEI_RS14500
   MetaNetX MNXR2186

5. Transketolase, EC 2.2.1.1
   D-Erythrose 4-phosphate + D-xylulose 5-phosphate(2-) <=> D-Fructose 6-phosphate + Glyceraldehyde 3-phosphate  (cytosol)
   Genes: 1158501.3.843_42.peg
   KEGG R01830; MetaNetX MNXR104869

6. Transketolase, EC 2.2.1.1
   alpha-D-Ribose 5-phosphate + D-xylulose 5-phosphate(2-) <=> Glyceraldehyde 3-phosphate + Sedoheptulose 7-phosphate  (cytosol)
   Genes: 1158501.3.843_42.peg
   MetaNetX MNXR104868

7. ATPSedoheptulose 7-phosphate 1-phosphotransferase, EC 2.7.1.11
   ATP + Sedoheptulose 7-phosphate => ADP + H+ + Sedoheptulose 1,7-bisphosphate  (cytosol)
   Genes: UEI_RS09955
   MetaNetX MNXR4174

8. 2-Deoxy-D-Ribose 1-Phosphate 1, 5-Phosphomutase Ec:5.4.2.7
   2-Deoxy-D-ribose 1-phosphate <=> 2-deoxy-D-ribose 5-phosphate(2-)  (cytosol)
   Genes: UEI_RS15665
   MetaNetX MNXR4396

9. glucose 6-phosphate dehydrogenase
   D-Glucose 6-phosphate + NADP+ => 6-phospho-D-glucono-1,5-lactone + H+ + NADPH  (cytosol)
   Genes: UEI_RS09025

10. 6-Phosphogluconolactonase, EC 3.1.1.31
   6-phospho-D-glucono-1,5-lactone + H2O => 6-Phospho-D-gluconate + H+  (cytosol)
   Genes: 1158501.3.1418_32.peg
   Rhea 12559; KEGG R02035; MetaNetX MNXR102539

11. Phosphogluconate Dehydrogenase, EC 1.1.1.351, 1.1.1.44
   6-Phospho-D-gluconate + NADP+ => CO2 + NADPH + D-ribulose 5-phosphate(2-)  (cytosol)
   Genes: 1158501.3.1012_18.peg
   Rhea 10119; KEGG R01528; MetaNetX MNXR100389

12. Ribulose 5-Phosphate 3-Epimerase, EC 5.1.3.1
   D-ribulose 5-phosphate(2-) <=> D-xylulose 5-phosphate(2-)  (cytosol)
   Genes: UEI_RS07635
   KEGG R01529; MetaNetX MNXR104083

13. Ribose-5-Phosphate Isomerase, EC 5.3.1.6
   alpha-D-Ribose 5-phosphate <=> D-ribulose 5-phosphate(2-)  (cytosol)
   Genes: UEI_RS13170
   MetaNetX MNXR104084

14. gluconokinase, EC 2.7.1.12
   ATP + D-gluconate => 6-Phospho-D-gluconate + ADP + H+  (cytosol)
   Genes: UEI_RS13995
   Rhea 19436; KEGG R01737; MetaNetX MNXR100390

15. Phosphopentomutase, EC 5.4.2.-, 5.4.2.2, 5.4.2.7
   alpha-D-Ribose 1-phosphate <=> alpha-D-Ribose 5-phosphate  (cytosol)
   Genes: UEI_RS15665
   MetaNetX MNXR103115

16. Phosphoribosylpyrophosphate Synthetase, EC 2.7.6.1
   ATP + alpha-D-Ribose 5-phosphate <=> AMP + H+ + 5-Phospho-alpha-D-ribose 1-diphosphate  (cytosol)
   Genes: UEI_RS04130
   MetaNetX MNXR103215

17. Ribokinase, EC 2.7.1.15
   ATP + D-ribose => ADP + H+ + alpha-D-Ribose 5-phosphate  (cytosol)
   Genes: UEI_RS16300
   MetaNetX MNXR103431

18. D-Ribulokinase, EC 2.7.1.47
   ATP + D-ribulose => ADP + H+ + D-ribulose 5-phosphate(2-)  (cytosol)
   Genes: UEI_RS04450

19. L-ribulokinase (L-ribulose), EC 2.7.1.16
   ATP + L-Ribulose => ADP + H+ + L-Ribulose 5-phosphate  (cytosol)
   Genes: UEI_RS04450
   MetaNetX MNXR5448

20. Xylitol Dehydrogenase (D-Xyulose-Forming), EC 1.1.1.9
   NAD+ + xylitol <=> H+ + NADH + D-xylulose  (cytosol)
   Genes: UEI_RS16240 or UEI_RS16220
   MetaNetX MNXR84426

Genes: UEI_RS16300, UEI_RS12195, UEI_RS15660, UEI_RS12135, UEI_RS14500, UEI_RS09025, 1158501.3.1012_18.peg, UEI_RS13995, UEI_RS09955, 1158501.3.1418_32.peg, UEI_RS15665, UEI_RS04130, UEI_RS04450, UEI_RS07635, UEI_RS13170, 1158501.3.1274_41.peg, 1158501.3.843_42.peg, UEI_RS16240, UEI_RS16220